AGORA2 Escherichia coli 199900 1: Thiamine metabolism
Organism: Escherichia coli 199900 1
15 reactions and 22 genes.

reaction | equation | compartment | EC | gene rule | PMID
4-amino-5-hydroxymethyl-2-methylpyrimidine synthetase | 5-amino-1-(5-phospho-D-ribosyl)imidazole + H2O → 4-Amino-5-hydroxymethyl-2-methylpyrimidine + glycolaldehyde + 0.5 O2 + phosphate | cytosol | - | EC1999001_RS02355 | -
hydroxymethylpyrimidine kinase (ATP) | 4-Amino-5-hydroxymethyl-2-methylpyrimidine + ATP → 4-Amino-2-methyl-5-phosphomethylpyrimidine + ADP + H+ | cytosol | 2.7.1.49 | EC1999001_RS11275 | -
phosphomethylpyrimidine kinase | 4-Amino-2-methyl-5-phosphomethylpyrimidine + ATP → 2-Methyl-4-amino-5-hydroxymethylpyrimidine diphosphate + ADP | cytosol | 2.7.4.7 | 1116130.3.2592_18.peg | -
thiamine-phosphate diphosphorylase | 2-Methyl-4-amino-5-hydroxymethylpyrimidine diphosphate + 4-Methyl-5-(2-phosphoethyl)-thiazole + H+ → Diphosphate + Thiamin monophosphate | cytosol | 2.5.1.3 | EC1999001_RS02360 | -
Thiamin Phosphatase | H2O + Thiamin monophosphate → phosphate + Thiamin | cytosol | 3.1.3.1, 3.1.3.100, 3.1.3.2 | - | -
thiamine kinase | ATP + Thiamin → ADP + H+ + Thiamin monophosphate | cytosol | 2.7.1.89 | WP_001116566.1 or EC1999001_RS15810 | -
thiamine-phosphate kinase | ATP + Thiamin monophosphate → ADP + Thiamine diphosphate | cytosol | 2.7.4.16 | EC1999001_RS19530 or WP_000742089.1 | -
Thiamine-phosphate diphosphorylase | 2-Methyl-4-amino-5-hydroxymethylpyrimidine diphosphate + 4-Methyl-5-[2-(phosphonooxy)ethyl]-1,3-thiazole-2-carboxylate + 2 H+ ⇌ CO2 + Diphosphate + Thiamin monophosphate | cytosol | - | 1116130.3.4517_5.peg | -
thiaminase | H2O + Thiamin → 4-Amino-5-hydroxymethyl-2-methylpyrimidine + 4-Methyl-5-(2-hydroxyethyl)-thiazole + H+ | cytosol | 3.5.99.2 | WP_000766900.1 or WP_001484403.1 or EC1999001_RS18280 | -
hydroxyethylthiazole kinase | 4-Methyl-5-(2-hydroxyethyl)-thiazole + ATP → 4-Methyl-5-(2-phosphoethyl)-thiazole + ADP + H+ | cytosol | 2.7.1.50 | WP_001195588.1 or EC1999001_RS11270 | -
4-amino-2-methyl-5-phosphomethylpyrimidine synthetase | 5-amino-1-(5-phospho-D-ribosyl)imidazole + H2O + NAD+ → 4-Amino-2-methyl-5-phosphomethylpyrimidine + 2 Formate + 3 H+ + NADH | cytosol | - | - | -
4-amino-2-methyl-5-phosphomethylpyrimidine synthetase | 5-amino-1-(5-phospho-D-ribosyl)imidazole + S-Adenosyl-L-methionine → 4-Amino-2-methyl-5-phosphomethylpyrimidine + carbon monoxide + 5-Deoxyadenosine + Formate + 2 H+ + L-methionine | cytosol | - | 1116130.3.4518_16.peg | -
tRNA uracil 4-sulfurtransferase | Adenylyl-[ThiS protein] + S-sulfanylcysteine-[IscS protein] + NADPH ⇌ AMP + HS-[IscS protein] + NADP+ + Thiocarboxy-[ThiS protein] | cytosol | - | 1116130.3.840_21.peg | -
Thiazole synthase | 1-deoxy-D-xylulose 5-phosphate + Iminoglycine + Thiocarboxy-[ThiS protein] ⇌ 2-[(2R,5Z)-2-Carboxy-4-methylthiazol-5(2H)-ylidene]ethyl phosphate + 2 H2O + H+ + [ThiS protein] | cytosol | - | 1116130.3.4514.peg | -
thiazole phosphate synthesis | ATP + L-cysteine + 1-deoxy-D-xylulose 5-phosphate + L-tyrosine → 4-Hydroxy-benzyl alcohol + 4-Methyl-5-(2-phosphoethyl)-thiazole + L-alanine + AMP + CO2 + H2O + H+ + Diphosphate | cytosol | - | (WP_001166230.1 or EC1999001_RS02370) and EC1999001_RS02365 and unknown gene and WP_000144602.1 and unknown gene and EC1999001_RS02375 | -